Urea cycle in Streptococcus pneumoniae GA47751
Subsystem of AGORA2 Streptococcus pneumoniae GA47751, a genome-scale metabolic model of Streptococcus pneumoniae GA47751, version 2.01. It holds 4 reactions and 2 genes.

1. L-Glutamate 5-Semialdehyde Dehydratase (Spontaneous) (G5SADs)
   L-Glutamate 5-semialdehyde → 1-Pyrroline-5-carboxylate + H2O + H+  (cytosol)
   Rhea 28237; KEGG R03314; MetaNetX MNXR99897

2. ornithine carbamoyltransferase (OCBT), EC 2.1.3.3
   Carbamoyl phosphate + Ornithine ⇌ L-citrulline + H+ + phosphate  (cytosol)
   Genes: 760845.3.2171_21.peg
   MetaNetX MNXR51003

3. Ornithine Decarboxylase (ORNDC), EC 4.1.1.17
   H+ + Ornithine → CO2 + Putrescine  (cytosol)
   Rhea 22967; KEGG R00670; MetaNetX MNXR102209

4. Spermidine Synthase (SPMS), EC 2.5.1.16
   S-Adenosylmethioninamine + Putrescine → 5-Methylthioadenosine + H+ + Spermidine  (cytosol)
   Genes: SPAR104_RS07855
   KEGG R01920; MetaNetX MNXR95860